AGORA2 Escherichia coli 2866450: Valine, leucine, and isoleucine metabolism
Organism: Escherichia coli 2866450
33 reactions and 40 genes.

- 2 isobutyryl-CoA(4-) + O2 => 2 2-Methylprop-2-enoyl-CoA + 2 H2O in the cytosol. acyl-CoA dehydrogenase (Isobutiryl-CoA) (EC 1.3.8.1), encoded by EC2866450_RS02105.
- L-leucine <=> (3R)-beta-Leucine in the cytosol. (2S)-alpha-Leucine 2,3-aminomutase, encoded by EC2866450_RS13455.
- (R)-2,3-Dihydroxy-3-methylbutanoate => 3-methyl-2-oxobutanoate + H2O in the cytosol. dihydroxy-acid dehydratase (2,3-dihydroxy-3-methylbutanoate) (EC 4.2.1.9), encoded by 1116028.3.4380.peg.
- 3-Carboxy-3-hydroxy-4-methylpentanoate + CoA + H+ <=> 3-methyl-2-oxobutanoate + Acetyl-CoA + H2O in the cytosol. 3-methyl-2-oxobutanoate synthase (EC 2.3.3.13, 4.1.3.12), encoded by 1116028.3.222.peg.
- 2-Oxoglutarate + L-valine <=> 3-methyl-2-oxobutanoate + L-glutamate in the cytosol. Valine Transaminase (EC 2.6.1.42, 2.6.1.6), encoded by 1116028.3.4379_18.peg.
- Pyruvate + L-valine <=> 3-methyl-2-oxobutanoate + L-alanine in the cytosol. Valine-pyruvate aminotransferase, reversible (EC 2.6.1.66), encoded by 1116028.3.4174.peg.
- 2-Oxoglutarate + L-isoleucine <=> 3-methyl-2-oxopentanoate + L-glutamate in the cytosol. Isoleucine Transaminase (EC 2.6.1.42), encoded by 1116028.3.4379_18.peg.
- 3-methyl-2-oxopentanoate + CoA + NAD+ => 2-methylbutanoyl-CoA(4-) + CO2 + NADH in the cytosol. 2-oxoisovalerate dehydrogenase (acylating; 3-methyl-2-oxopentanoate) (EC 1.2.1.25), no gene assigned.
- 2 2-methylbutanoyl-CoA(4-) + O2 => 2 2-methylcrotonoyl-CoA(4-) + 2 H2O in the cytosol. (S)-2-methylbutanoyl-CoA:oxygen 2,3-oxidoreductase (EC 1.3.8.1), encoded by EC2866450_RS02105.
- 2-Oxoglutarate + L-leucine <=> 4-methyl-2-oxopentanoate + L-glutamate in the cytosol. Leucine Transaminase (EC 2.6.1.42, 2.6.1.6, 2.6.1.67), encoded by 1116028.3.4379_18.peg.
- 4-methyl-2-oxopentanoate + CoA + NAD+ <=> CO2 + Isovaleryl-CoA + NADH in the cytosol. 2-oxoisovalerate dehydrogenase (acylating; 4-methyl-2-oxopentaoate) (EC 1.2.1.25), no gene assigned.
- FAD + Isovaleryl-CoA <=> 3-methylbut-2-enoyl-CoA(4-) + FADH2 in the cytosol. 3-Methylbutanoyl-CoA:(acceptor) 2,3-oxidoreductase (EC 1.3.8.4), encoded by WP_001564947.1.
- 3-hydroxy-2-methylpropanoate + NAD+ => 2-methyl-3-oxopropanoate + H+ + NADH in the cytosol. 3 hydroxyisobutyrate dehydrogenase (EC 1.1.1.31), encoded by EC2866450_RS22775 or EC2866450_RS13825.
- D-erythro-3-Methylmalate + NAD+ => 2-Oxobutanoate + CO2 + NADH in the cytosol. (2R,3S)-3-methylmalate:NAD+ oxidoreductase, encoded by 1116028.3.221.peg.
- 2-Oxobutanoate + Hydroxy ethyl Thiamin diphosphate <=> (S)-2-Aceto-2-hydroxybutanoate + Thiamine diphosphate in the cytosol. (S)-2-Aceto-2-hydroxybutanoate pyruvate-lyase (carboxylating) (EC 2.2.1.6), encoded by 1116028.3.227_6.peg or 1116028.3.228_7.peg or 1116028.3.3451_7.peg or 1116028.3.4284_7.peg or 1116028.3.4285_6.peg or 1116028.3.4377_6.peg or 1116028.3.4378_7.peg.
- (S)-2-Aceto-2-hydroxybutanoate <=> (R)-3-Hydroxy-3-methyl-2-oxopentanoate in the cytosol. (S)-2-Aceto-2-hydroxybutanoate isomerase (EC 1.1.1.86, 5.4.99.3), encoded by (WP_001388702.1 or EC2866450_RS22415) or (WP_001388702.1 or EC2866450_RS22415).
- (R)-2,3-Dihydroxy-3-methylpentanoate + NADP+ <=> (R)-3-Hydroxy-3-methyl-2-oxopentanoate + H+ + NADPH in the cytosol. (R)-2,3-Dihydroxy-3-methylpentanoate:NADP+ oxidoreductase (EC 1.1.1.86), encoded by (WP_001388702.1 or EC2866450_RS22415) or (WP_001388702.1 or EC2866450_RS22415).
- (S)-2-Aceto-2-hydroxybutanoate + H+ + NADPH <=> (R)-2,3-Dihydroxy-3-methylpentanoate + NADP+ in the cytosol. ketol-acid reductoisomerase (2-Acetolactate) (EC 1.1.1.86), encoded by 1116028.3.4383.peg.
- (R)-2,3-Dihydroxy-3-methylpentanoate => 3-methyl-2-oxopentanoate + H2O in the cytosol. Dihydroxy-acid dehydratase (2,3-dihydroxy-3-methylpentanoate) (EC 4.2.1.9), encoded by 1116028.3.4380.peg.
- H+ + Pyruvate + Thiamine diphosphate => CO2 + Hydroxy ethyl Thiamin diphosphate in the cytosol. pyruvatethiamin diphosphate acetaldehydetransferase (EC 2.2.1.6), encoded by ((EC2866450_RS01250 or EC2866450_RS21880 or EC2866450_RS22385) and (EC2866450_RS17665 or WP_001252744.1 or EC2866450_RS21875 or EC2866450_RS17660 or EC2866450_RS22390 or EC2866450_RS01255)) or (WP_000003820.1 or EC2866450_RS01435) or WP_001315617.1.
- (S)-2-Acetolactate + Thiamine diphosphate <=> Hydroxy ethyl Thiamin diphosphate + Pyruvate in the cytosol. 2-Acetolactate pyruvate-lyase (carboxylating) (EC 2.2.1.6), encoded by 1116028.3.227_6.peg or 1116028.3.228_7.peg or 1116028.3.3451_7.peg or 1116028.3.4284_7.peg or 1116028.3.4285_6.peg or 1116028.3.4377_6.peg or 1116028.3.4378_7.peg.
- H+ + 2 Pyruvate => (S)-2-Acetolactate + CO2 in the cytosol. acetolactate synthase (EC 2.2.1.6), encoded by WP_001315617.1.
- (S)-2-Acetolactate <=> 2-Oxo-3-hydroxyisovalerate in the cytosol. (S)-2-Acetolactate isomerase (EC 5.4.99.3, 1.1.1.86), encoded by 1116028.3.4383.peg.
- (R)-2,3-Dihydroxy-3-methylbutanoate + NADP+ <=> 2-Oxo-3-hydroxyisovalerate + H+ + NADPH in the cytosol. ketol-acid reductoisomerase (2,3-dihydroxy-3-methylbutanoate) (EC 1.1.1.86), encoded by 1116028.3.4383.peg.
- (R)-2,3-Dihydroxy-3-methylbutanoate + NADP+ <=> (S)-2-Acetolactate + H+ + NADPH in the cytosol. ketol-acid reductoisomerase (2,3-dihydroxy-3-methylbutanoate) (EC 1.1.1.86), encoded by 1116028.3.4383.peg.
- S-Acetyldihydrolipoamide + Thiamine diphosphate => Hydroxy ethyl Thiamin diphosphate + lipoamide in the cytosol. Lipoamide synthase (EC 1.2.4.1), encoded by WP_000003820.1 or EC2866450_RS01435.
- 3-Carboxy-2-hydroxy-4-methylpentanoate + NAD+ <=> 3-Carboxy-4-methyl-2-oxopentanoate + H+ + NADH in the cytosol. 3-isopropylmalate dehydrogenase (EC 1.1.1.85), encoded by 1116028.3.221.peg.
- 3-Carboxy-4-methyl-2-oxopentanoate + H+ => 4-methyl-2-oxopentanoate + CO2 in the cytosol. 2-Oxo-4-methyl-3-carboxypentanoate decarboxylation (EC 1.1.1.85), no gene assigned.
- 3-Carboxy-2-hydroxy-4-methylpentanoate <=> 2-Isopropylmaleate + H2O in the cytosol. 3-isopropylmalate dehydratase (EC 4.2.1.33), encoded by 1116028.3.219_16.peg or 1116028.3.220_15.peg.
- 2-Isopropylmaleate + H2O <=> 3-Carboxy-3-hydroxy-4-methylpentanoate in the cytosol. 2-isopropylmalate hydratase (EC 4.2.1.33), encoded by 1116028.3.219_16.peg or 1116028.3.220_15.peg.
- 2-methylacetoacetyl-CoA(4-) + CoA => Acetyl-CoA + Propanoyl-CoA in the cytosol. 2-Methylacetyl-CoA thiolase (EC 2.3.1.16), encoded by EC2866450_RS13830 or WP_000531954.1 or WP_000438743.1 or EC2866450_RS22770.
- H+ + (S)-methylmalonyl-CoA(5-) => CO2 + Propanoyl-CoA in the cytosol. Methylmalonyl Coenzyme A Decarboxylase (EC 4.1.1.9), encoded by WP_000122063.1 or EC2866450_RS17160.
- L-erythro-3-Methylmalyl-CoA <=> H2O + H+ + Mesaconyl-CoA in the cytosol. (2R,3S)-2-methylmalyl-CoA hydro-lyase (2-methylfumaryl-CoA-forming), encoded by EC2866450_RS13825 or EC2866450_RS22775.

Genes: WP_001388702.1, EC2866450_RS22415, 1116028.3.222.peg, 1116028.3.227_6.peg, 1116028.3.228_7.peg, 1116028.3.3451_7.peg, 1116028.3.4284_7.peg, 1116028.3.4285_6.peg, 1116028.3.4377_6.peg, 1116028.3.4378_7.peg, WP_001315617.1, EC2866450_RS01250, EC2866450_RS21880, EC2866450_RS22385, EC2866450_RS17665, WP_001252744.1, EC2866450_RS21875, EC2866450_RS17660, EC2866450_RS22390, EC2866450_RS01255, WP_000003820.1, EC2866450_RS01435, EC2866450_RS02105, WP_001564947.1, 1116028.3.4383.peg, EC2866450_RS13455, 1116028.3.4380.peg, EC2866450_RS22775, EC2866450_RS13825, 1116028.3.4379_18.peg, 1116028.3.221.peg, 1116028.3.219_16.peg, 1116028.3.220_15.peg, EC2866450_RS13830, WP_000531954.1, WP_000438743.1, EC2866450_RS22770, WP_000122063.1, EC2866450_RS17160, 1116028.3.4174.peg